One subsystem of Generated by homology with MetaCyc database (JunGeng/Microbiota-D3), a genome-scale metabolic model of Streptococcus constellatus subsp. constellatus: 3 reactions and 4 genes.

1. fructokinase;ATP:D-fructose 6-phosphotransferase;manno(fructo)kinase, EC 2.7.1.4
   ATP + beta-D-fructofuranose => ADP + beta-D-fructofuranose 6-phosphate + H+  (system)
   Genes: scrK

2. phosphohexose isomerase;phosphoglucose isomerase;glucose-6-phosphate isomerase;Glucose-6-phosphate isomerase;glucose 6-phosphate isomerase, EC 5.3.1.9
   D-glucose-6-phosphate <=> beta-D-fructofuranose 6-phosphate  (system)
   Genes: I6J13_RS07840

3. phosphoglucomutase;alpha-phosphoglucomutase, EC 5.4.2.2
   alpha-D-glucopyranose 1-phosphate <=> D-glucose-6-phosphate  (system)
   Genes: I6J13_RS00945 or I6J13_RS01315

Subsystem: sucrose degradation IV (sucrose phosphorylase)